A KEGG organism pathway
Organism: Vreelandella neptunia MSP3 (Prokaryotes > Bacteria > other Gammaproteobacteria > Vreelandella)
The steps and any description are KEGG's general ones. This genome's genes are matched to them by orthology.
Only part of this genome's gene assignments is listed here.

## Genes
htpG (QEN58_07065): molecular chaperone HtpG [K04079]

The pathway described above: Protein processing in endoplasmic reticulum - Vreelandella neptunia MSP3
KEGG pathway half04141
Class: Genetic Information Processing > Folding, sorting and degradation

The endoplasmic reticulum (ER) is a subcellular organelle where proteins are folded with the help of lumenal chaperones. Newly synthesized peptides enter the ER via the sec61 pore and are glycosylated. Correctly folded proteins are packaged into transport vesicles that shuttle them to the Golgi complex. Misfolded proteins are retained within the ER lumen in complex with molecular chaperones. Proteins that are terminally misfolded bind to BiP and are directed toward degradation through the proteasome in a process called ER-associated degradation (ERAD). Accumulation of misfolded proteins in the ER causes ER stress and activates a signaling pathway called the unfolded protein response (UPR). In certain severe situations, however, the protective mechanisms activated by the UPR are not sufficient to restore normal ER function and cells die by apoptosis.
